Fatty acid oxidation in Escherichia coli ONT H33 str C48 93
Subsystem of AGORA2 Escherichia coli ONT H33 str C48 93, a genome-scale metabolic model of Escherichia coli ONT H33 str C48 93, version 2.01. It holds 10 reactions and 8 genes.

1. acetyl-CoA C-acyltransferase (butanoyl-CoA) (r) (ACACT2r), EC 2.3.1.16
   Acetyl-CoA + Butanoyl-CoA <=> 3-Oxohexanoyl-CoA + Coenzyme A  (cytosol)
   Genes: (C4893_RS11280 or C4893_RS04195 or C4893_RS11865) or (C4893_RS09425 or C4893_RS11280 or C4893_RS11865 or C4893_RS04195)

2. acetyl-CoA C-acyltransferase (hexanoyl-CoA) (r) (ACACT3r), EC 2.3.1.16
   Acetyl-CoA + Hexanoyl-CoA (n-C6:0CoA) <=> 3-Oxooctanoyl-CoA + Coenzyme A  (cytosol)
   Genes: C4893_RS11865 or C4893_RS04195 or C4893_RS11280

3. acetyl-CoA C-acyltransferase (octanoyl-CoA) (r) (ACACT4r), EC 2.3.1.16
   Acetyl-CoA + Octanoyl-CoA (n-C8:0CoA) <=> 3-Oxodecanoyl-CoA + Coenzyme A  (cytosol)
   Genes: C4893_RS11280 or C4893_RS11865 or C4893_RS04195

4. acetyl-CoA C-acyltransferase (decanoyl-CoA) (r) (ACACT5r), EC 2.3.1.16
   Acetyl-CoA + Decanoyl-CoA (n-C10:0CoA) <=> 3-Oxododecanoyl-CoA + Coenzyme A  (cytosol)
   Genes: C4893_RS04195 or C4893_RS11865 or C4893_RS11280

5. acetyl-CoA C-acyltransferase (dodecanoyl-CoA) (r) (ACACT6r), EC 2.3.1.16
   Acetyl-CoA + Dodecanoyl-CoA (n-C12:0CoA) <=> 3-Oxotetradecanoyl-CoA + Coenzyme A  (cytosol)
   Genes: C4893_RS04195 or C4893_RS11865 or C4893_RS11280

6. acetyl-CoA C-acyltransferase (tetradecanoyl-CoA) (r) (ACACT7r), EC 2.3.1.16
   Acetyl-CoA + Tetradecanoyl-CoA (n-C14:0CoA) <=> 3-oxopalmitoyl-CoA(4-) + Coenzyme A  (cytosol)
   Genes: C4893_RS04195 or C4893_RS11865 or C4893_RS11280

7. Acetyl Coenzyme A Acp Transacylase (ACOATA), EC 2.3.1.38
   acyl carrier protein + Acetyl-CoA <=> Acetyl-ACP + Coenzyme A  (cytosol)
   Genes: C4893_RS18160 and C4893_RS18140

8. Butyrobetainyl-CoA conversion to crotonobetainyl-CoA (BBTCOAOX)
   gamma-butyrobetainyl-CoA + Nicotinamide adenine dinucleotide <=> crotonobetainyl-CoA + proton + Nicotinamide adenine dinucleotide - reduced  (cytosol)

9. crotonobetainyl-CoA: carnitine CoA transferase (CRNCBCT), EC 2.8.3.21
   L-Carnitine + crotonobetainyl-CoA <=> L-Carnitinyl-CoA + crotonobetaine  (cytosol)
   Genes: C4893_RS22315

10. Malonyl Coenzyme A-Acp Transacylase (MCOATA), EC 2.3.1.85
   acyl carrier protein + Malonyl-CoA <=> Coenzyme A + Malonyl-[acyl-carrier protein]  (cytosol)
   Genes: C4893_RS18155